One subsystem of R_intestinalis_L182 (cumbof/muODE), a genome-scale metabolic model of an organism or community that the file does not name: 9 reactions and 5 genes.

1. L-Aspartate:2-oxoglutarate aminotransferase, EC 2.6.1.1, 2.6.1.57, 2.6.1.27
   2-Oxoglutarate + L-Aspartate <=> L-Glutamate + Oxaloacetate  (cytosol)
   Genes: LR027880_1_1170 or LR027880_1_3158 or LR027880_1_3171 or LR027880_1_3347 or LR027880_1_3882
   KEGG R00355; MetaNetX MNXR96079

2. L-Tryptophan:2-oxoglutarate aminotransferase, EC 2.6.1.1, 2.6.1.57, 2.6.1.27
   2-Oxoglutarate + L-Tryptophan <=> L-Glutamate + Indolepyruvate  (cytosol)
   Genes: LR027880_1_1170 or LR027880_1_3158 or LR027880_1_3171 or LR027880_1_3347 or LR027880_1_3882
   KEGG R00684; MetaNetX MNXR104947

3. L-Phenylalanine:2-oxoglutarate aminotransferase, EC 2.6.1.1, 2.6.1.57, 2.6.1.27
   2-Oxoglutarate + L-Phenylalanine <=> L-Glutamate + Phenylpyruvate  (cytosol)
   Genes: LR027880_1_1170 or LR027880_1_3158 or LR027880_1_3171 or LR027880_1_3347 or LR027880_1_3882
   MetaNetX MNXR102631

4. L-Tyrosine:2-oxoglutarate aminotransferase, EC 2.6.1.1, 2.6.1.57, 2.6.1.27
   2-Oxoglutarate + L-Tyrosine <=> L-Glutamate + p-hydroxyphenylpyruvate  (cytosol)
   Genes: LR027880_1_1170 or LR027880_1_3158 or LR027880_1_3171 or LR027880_1_3347 or LR027880_1_3882
   KEGG R00734; MetaNetX MNXR105000

5. L-Cysteine:2-oxoglutarate aminotransferase, EC 2.6.1.1, 2.6.1.57, 2.6.1.27
   2-Oxoglutarate + L-Cysteine <=> L-Glutamate + Mercaptopyruvate  (cytosol)
   Genes: LR027880_1_1170 or LR027880_1_3158 or LR027880_1_3171 or LR027880_1_3347 or LR027880_1_3882
   KEGG R00895, R00896; MetaNetX MNXR96990

6. L-Cysteate:2-oxoglutarate aminotransferase, EC 2.6.1.1, 2.6.1.57, 2.6.1.27
   2-Oxoglutarate + L-Cysteate <=> L-Glutamate + 3-Sulfopyruvate  (cytosol)
   Genes: LR027880_1_1170 or LR027880_1_3158 or LR027880_1_3171 or LR027880_1_3347 or LR027880_1_3882
   KEGG R02433; MetaNetX MNXR95161

7. 3-Sulfino-L-alanine:2-oxoglutarate aminotransferase, EC 2.6.1.1, 2.6.1.57, 2.6.1.27
   2-Oxoglutarate + 3-Sulfinoalanine <=> L-Glutamate + 3-Sulfinopyruvate  (cytosol)
   Genes: LR027880_1_1170 or LR027880_1_3158 or LR027880_1_3171 or LR027880_1_3347 or LR027880_1_3882
   KEGG R02619; MetaNetX MNXR107620

8. 5-Hydroxy-L-tryptophan:2-oxoglutarate aminotransferase, EC 2.6.1.1, 2.6.1.57, 2.6.1.27
   2-Oxoglutarate + 5-Hydroxy-L-tryptophan <=> L-Glutamate + 5-Hydroxyindolepyruvate  (cytosol)
   Genes: LR027880_1_1170 or LR027880_1_3158 or LR027880_1_3171 or LR027880_1_3347 or LR027880_1_3882
   MetaNetX MNXR107675

9. L-erythro-4-Hydroxyglutamate:2-oxoglutarate aminotransferase, EC 2.6.1.1, 2.6.1.57, 2.6.1.27
   2-Oxoglutarate + (2S,4R)-2-amino-4-hydroxypentanedioate <=> L-Glutamate + (2R)-2-hydroxy-4-oxopentanedioate  (cytosol)
   Genes: LR027880_1_1170 or LR027880_1_3158 or LR027880_1_3171 or LR027880_1_3347 or LR027880_1_3882

Genes: LR027880_1_1170, LR027880_1_3158, LR027880_1_3171, LR027880_1_3347, LR027880_1_3882

Subsystem: L-tryptophan degradation IV (via indole-3-lactate)